Phosphate and sulfur in an organism or community that the file does not name
Subsystem of lane122s000522_shovill (franciscozorrilla/soil_auxo), a genome-scale metabolic model of an organism or community that the file does not name. It holds 3 reactions and 1 gene.
The model file names no subsystems; reactions are grouped by the subsystem or pathway that their identifiers have in BiGG, VMH, KEGG or MetaCyc, so a group may be only a fragment of its pathway.

reaction | equation | compartment | EC | gene rule | PMID
FDMO3_1: FMN dependent monooxygenase  hexanesulfonate | Flavin mononucleotide reduced C17H21N4O9P + Hexanesulfonate + O2 => FMN C17H19N4O9P + H2O + H+ + Hexanal + Sulfite | cytosol | - | - | -
SULR_1: Sulfite reductase  NADPH2 | 3 H2O + Hydrogen sulfide + 3 NADP+ <=> 5 H+ + 3 NADPH + Sulfite | cytosol | 1.8.1.2 | contig00002_146 | -
FDMO4_1: FMN dependent monooxygenase  taurine | Flavin mononucleotide reduced C17H21N4O9P + O2 + Taurine => Aminoacetaldehyde C2H5NO + FMN C17H19N4O9P + H2O + H+ + Sulfite | cytosol | - | - | -